One subsystem of iCN718 strain model 470.1822, a genome-scale metabolic model of Acinetobacter baumannii strain 470.1822: 9 reactions and 10 genes.

1. Isocitrate lyase, EC 4.1.3.1
   Isocitrate <=> Glyoxylate + Succinate  (cytosol)
   Genes: ABAYE2783

2. Malate synthase, EC 2.3.3.9
   Acetyl-CoA + Glyoxylate + H2O => CoA + H+ + L-Malate  (cytosol)
   Genes: ABAYE2053

3. Formate dehydrogenase, EC 1.2.1.2
   Formate + NAD+ => CO2 + NADH  (cytosol)
   Genes: ABAYE0850

4. Glycolaldehyde dehydrogenase, EC 1.2.1.21
   Glycolaldehyde + H2O + NAD+ => Glycolate C2H3O3 + 2 H+ + NADH  (cytosol)

5. Phosphoglycolate phosphatase, EC 3.1.3.18
   2-Phosphoglycolate + H2O => Glycolate C2H3O3 + Phosphate  (cytosol)
   Genes: ABAYE0081 or ABAYE2988 or ABAYE3373 or ABAYE3498 or ABAYE3835

6. Tartronate semialdehyde reductase, EC 1.1.1, 1.1.1.60
   2-Hydroxy-3-oxopropanoate + H+ + NADH <=> (R)-Glycerate + NAD+  (cytosol)
   Genes: ABAYE1786

7. Tartronate semialdehyde reductase (NADP)
   2-Hydroxy-3-oxopropanoate + H+ + NADPH <=> (R)-Glycerate + NADP+  (cytosol)
   Genes: ABAYE1786

8. Tartrate dehydrogenase, EC 1.1.1.93
   NAD+ + L-tartrate <=> H+ + NADH + Oxaloglycolate C4H2O6  (cytosol)
   Genes: ABAYE2964

9. Tartrate dehydrogenase, EC 1.1.1.93
   NAD+ + Meso Tartaric acid C4H4O6 <=> H+ + NADH + Oxaloglycolate C4H2O6  (cytosol)
   Genes: ABAYE2964

Subsystem: Glyoxylate and dicarboxylate metabolism